Achromobacter xylosoxidans GCA_027529815.1 (cristalzucsd/Achromobacter_xylosoxidans): Arginine and proline metabolism
Organism: Achromobacter xylosoxidans
33 reactions and 30 genes.
The model file names no subsystems; reactions are grouped by the subsystem or pathway that their identifiers have in BiGG, VMH, KEGG or MetaCyc, so a group may be only a fragment of its pathway.

1. Acetylornithine deacetylase, EC 3.5.1.16, 3.5.1.14
   N2-Acetyl-L-ornithine + H2O => Acetate + Ornithine  (cytoplasm)
   Genes: G_MCZ8403563__46__1 [MCZ8403563.1] or G_MCZ8401557__46__1 [MCZ8401557.1]

2. Ornithine carbamoyltransferase, EC 2.1.3.3
   Carbamoyl phosphate + Ornithine <=> L-Citrulline + H+ + Phosphate  (cytoplasm)
   Genes: G_MCZ8405107__46__1 [MCZ8405107.1]

3. Argininosuccinate synthase, EC 6.3.4.5
   L-Citrulline + L-Aspartate + ATP => H+ + N(omega)-(L-Arginino)succinate + Diphosphate + AMP  (cytoplasm)
   Genes: G_MCZ8405100__46__1 [MCZ8405100.1]

4. Argininosuccinate lyase, EC 4.3.2.1
   N(omega)-(L-Arginino)succinate <=> L-Arginine + Fumarate  (cytoplasm)
   Genes: G_MCZ8404897__46__1 [MCZ8404897.1] or G_MCZ8403851__46__1 [MCZ8403851.1]

5. Arginine decarboxylase, EC 4.1.1.19
   H+ + L-Arginine => Agmatine + CO2  (cytoplasm)
   Genes: G_MCZ8402037__46__1 [MCZ8402037.1]

6. Agmatinase, EC 3.5.3.11
   H2O + Agmatine => Urea + Putrescine  (cytoplasm)
   Genes: G_MCZ8404917__46__1 [MCZ8404917.1]

7. Spermidine synthase, EC 2.5.1.16
   S-Adenosylmethioninamine + Putrescine => H+ + 5-Methylthioadenosine + Spermidine  (cytoplasm)
   Genes: G_MCZ8404046__46__1 [MCZ8404046.1]

8. Spermidine acetyltransferase, EC 2.3.1.57
   Acetyl-CoA + Spermidine => H+ + N1-Acetylspermidine + CoA  (cytoplasm)
   Genes: G_MCZ8405084__46__1 [MCZ8405084.1]

9. Spermidine acetyltransferase (N8), EC 2.6.1.29, 2.3.1.57
   Acetyl-CoA + Spermidine => H+ + N8-Acetylspermidine + CoA  (cytoplasm)
   Genes: G_MCZ8405084__46__1 [MCZ8405084.1]

10. Glutathionylspermidine synthetase, EC 6.3.1.8, 6.3.1.9
   Reduced glutathione + ATP + Spermidine => H+ + ADP + Phosphate + Glutathionylspermidine  (cytoplasm)
   Genes: G_MCZ8401501__46__1 [MCZ8401501.1]

11. Glutathionylspermidine amidase, EC 3.5.1.-, 3.5.1.78
   Glutathionylspermidine + H2O => Reduced glutathione + Spermidine  (cytoplasm)
   Genes: G_MCZ8401501__46__1 [MCZ8401501.1]

12. Ornithine Decarboxylase, EC 4.1.1.17
   H+ + Ornithine => Putrescine + CO2  (cytoplasm)
   Genes: G_MCZ8402037__46__1 [MCZ8402037.1]

13. Succinylornithine transaminase, EC 2.6.1.81
   2-Oxoglutarate + N2-Succinyl-L-ornithine => N2-Succinyl-L-glutamate 5-semialdehyde + L-Glutamate  (cytoplasm)
   Genes: G_MCZ8403616__46__1 [MCZ8403616.1]

14. Acetylornithine transaminase, EC 2.6.1.11
   2-Oxoglutarate + N2-Acetyl-L-ornithine <=> N-Acetyl-L-glutamate 5-semialdehyde + L-Glutamate  (cytoplasm)
   Genes: G_MCZ8403616__46__1 [MCZ8403616.1]

15. N-acetyl-g-glutamyl-phosphate reductase, EC 1.2.1.38
   N-Acetyl-L-glutamate 5-semialdehyde + Phosphate + NADP+ <=> H+ + NADPH + N-Acetyl-L-glutamyl 5-phosphate  (cytoplasm)
   Genes: G_MCZ8402842__46__1 [MCZ8402842.1] or G_MCZ8403314__46__1 [MCZ8403314.1] or G_MCZ8403314__46__1 [MCZ8403314.1]

16. N-acetylglutamate synthase, EC 2.3.1.1
   Acetyl-CoA + L-Glutamate => H+ + N-Acetyl-L-glutamate + CoA  (cytoplasm)
   Genes: G_MCZ8405129__46__1 [MCZ8405129.1] or G_MCZ8405129__46__1 [MCZ8405129.1]

17. Acetylglutamate kinase, EC 2.7.2.8
   ATP + N-Acetyl-L-glutamate => ADP + N-Acetyl-L-glutamyl 5-phosphate  (cytoplasm)
   Genes: G_MCZ8400668__46__1 [MCZ8400668.1]

18. Glutamate 5-kinase, EC 2.7.2.11
   ATP + L-Glutamate => ADP + L-Glutamate 5-phosphate  (cytoplasm)
   Genes: G_MCZ8400748__46__1 [MCZ8400748.1]

19. Glutamate-5-semialdehyde dehydrogenase, EC 1.2.1.41
   H+ + NADPH + L-Glutamate 5-phosphate => Phosphate + NADP+ + L-Glutamate 5-semialdehyde  (cytoplasm)
   Genes: G_MCZ8403993__46__1 [MCZ8403993.1]

20. L-glutamate 5-semialdehyde dehydratase (spontaneous)
   L-Glutamate 5-semialdehyde => H+ + 1-Pyrroline-5-carboxylate + H2O  (cytoplasm)
   Genes: none (spontaneous)

21. Pyrroline-5-carboxylate reductase, EC 1.5.1.2
   2 H+ + 1-Pyrroline-5-carboxylate + NADPH => NADP+ + L-Proline  (cytoplasm)
   Genes: G_MCZ8401002__46__1 [MCZ8401002.1] or G_MCZ8403514__46__1 [MCZ8403514.1]

22. Proline dehydrogenase (q8)
   Ubiquinone-8 + L-Proline => H+ + Ubiquinol-8 + 1-Pyrroline-5-carboxylate  (cytoplasm)
   Genes: G_MCZ8401673__46__1 [MCZ8401673.1]

23. 1-pyrroline-5-carboxylate dehydrogenase, EC 1.5.1.12, 1.2.1.88
   NAD+ + 1-Pyrroline-5-carboxylate + 2 H2O => H+ + L-Glutamate + NADH  (cytoplasm)
   Genes: G_MCZ8401673__46__1 [MCZ8401673.1]

24. Succinylglutamic semialdehyde dehydrogenase, EC 1.2.1.71
   N2-Succinyl-L-glutamate 5-semialdehyde + NAD+ + H2O => 2 H+ + N2-Succinyl-L-glutamate + NADH  (cytoplasm)
   Genes: G_MCZ8404955__46__1 [MCZ8404955.1]

25. Carbamoyl-phosphate synthase (glutamine-hydrolysing), EC 6.3.5.5
   2 ATP + L-Glutamine + Bicarbonate + H2O => 2 H+ + 2 ADP + Phosphate + L-Glutamate + Carbamoyl phosphate  (cytoplasm)
   Genes: G_MCZ8404644__46__1 [MCZ8404644.1] and G_MCZ8404645__46__1 [MCZ8404645.1]

26. Arginine decarboxylase, EC 4.1.1.19
   H+ + L-Arginine => Agmatine + CO2  (periplasm)
   Genes: G_MCZ8402037__46__1 [MCZ8402037.1]

27. Aminopeptidase (pro-gly)
   L-Prolinylglycine + H2O => Glycine + L-Proline  (cytoplasm)
   Genes: G_MCZ8399933__46__1 [MCZ8399933.1] or G_MCZ8400208__46__1 [MCZ8400208.1]

28. Aminopropylcadaverine synthase, EC 2.5.1.16
   1,5-Diaminopentane + S-Adenosylmethioninamine => H+ + 5-Methylthioadenosine + N-3-aminopropyl-1,5-diaminopentane  (cytoplasm)
   Genes: G_MCZ8404046__46__1 [MCZ8404046.1]

29. Aminobutyraldehyde dehydrogenase, EC 1.2.1.19, 1.2.1.3, 1.2.1.-
   4-Aminobutanal + NAD+ + H2O => 2 H+ + 4-Aminobutanoate + NADH  (cytoplasm)
   Genes: G_MCZ8405711__46__1 [MCZ8405711.1]

30. 4-aminobutyrate transaminase, EC 2.6.1.19
   2-Oxoglutarate + 4-Aminobutanoate => L-Glutamate + Succinic semialdehyde  (cytoplasm)
   Genes: G_MCZ8404978__46__1 [MCZ8404978.1]

31. Succinate-semialdehyde dehydrogenase (NAD), EC 1.2.1.16, 1.2.1.24
   NAD+ + H2O + Succinic semialdehyde => 2 H+ + Succinate + NADH  (cytoplasm)
   Genes: G_MCZ8404979__46__1 [MCZ8404979.1]

32. Succinate-semialdehyde dehydrogenase (NADP), EC 1.2.1.79, 1.2.1.16
   NADP+ + H2O + Succinic semialdehyde => 2 H+ + Succinate + NADPH  (cytoplasm)
   Genes: G_MCZ8404979__46__1 [MCZ8404979.1]

33. Gamma-hydroxybutyrate dehydrogenase (NADH), EC 1.1.1.61
   H+ + NADH + Succinic semialdehyde <=> Gamma-hydroxybutyrate + NAD+  (cytoplasm)
   Genes: G_MCZ8403901__46__1 [MCZ8403901.1]

Genes: G_MCZ8403993__46__1, G_MCZ8404978__46__1, G_MCZ8404979__46__1, G_MCZ8402037__46__1, G_MCZ8402842__46__1, G_MCZ8403314__46__1, G_MCZ8404046__46__1, G_MCZ8403563__46__1, G_MCZ8401557__46__1, G_MCZ8405084__46__1, G_MCZ8405107__46__1, G_MCZ8403616__46__1, G_MCZ8404955__46__1, G_MCZ8404897__46__1, G_MCZ8403851__46__1, G_MCZ8404644__46__1, G_MCZ8404645__46__1, G_MCZ8400668__46__1, G_MCZ8405129__46__1, G_MCZ8399933__46__1, G_MCZ8400208__46__1, G_MCZ8405100__46__1, G_MCZ8400748__46__1, G_MCZ8403901__46__1, G_MCZ8401002__46__1, G_MCZ8403514__46__1, G_MCZ8401673__46__1, G_MCZ8401501__46__1, G_MCZ8404917__46__1, G_MCZ8405711__46__1